# Tyrosine Biosynthesis (PW327306)

Organism: Escherichia coli O127:H6 str. E2348/69
Category: Metabolic
Propagated by homology from PW000806

## Summary
Tyrosine is one of the amino acid used in protein synthesis. The tyrosine biosynthesis pathways is connected with the chorismate biosynthesis pathway. Chorismate biosynthesis produce the chorismate, which can further be converted to prephenate by T-protein. Combined with cofactor, NAD, prephenate has been further converted to 4-Hydroxyphenylpyruvic acid by T-protein with generated NADH and carbon dioxide. Tyrosine aminotransferase catalyzes 4-Hydroxyphenylpyruvic acid to tyrosine, and also converts glutamic acid to oxoglutaric acid. Tyrosine will be further catalyzed into various molecules such as 2-iminoacetate, p-Cresol, 5'Deoxyadenosine and L-Methionine; or it will be exported from cell via the lysine exporter.